One subsystem of KBase model GCF_000092585.1, a genome-scale metabolic model of Mycoplasmoides gallisepticum str. R(low): 4 reactions.
The model file names no subsystems; reactions are grouped by the subsystem or pathway that their identifiers have in BiGG, VMH, KEGG or MetaCyc, so a group may be only a fragment of its pathway.

reaction | equation | compartment | EC | gene rule | PMID
nitrous-oxide:NAD+ oxidoreductase | H2O + NAD + Nitrous oxide => NADH + H+ + 2 NO | cytosol | 1.7.1.14 | - | -
nitric-oxide:ferricytochrome-c oxidoreductase | H2O + Cytochrome c3+ + NO => 2 H+ + Nitrite + Cytochrome c2+ | cytosol | 1.7.2.1 | - | -
Ammonia:ferredoxin oxidoreductase | 8 H+ + Nitrite + 6 Reducedferredoxin => 2 H2O + NH3 + 6 Oxidizedferredoxin | cytosol | 1.7.7.1 | - | -
reduced ferredoxin:dinitrogen oxidoreductase (ATP-hydrolysing) | 16 ADP + 16 Phosphate + 2 NH3 + 6 H+ + 8 Oxidizedferredoxin + H2 => 16 H2O + 16 ATP + N2 + 8 Reducedferredoxin | cytosol | 1.18.6.1 | - | -

Subsystem: Nitrogen metabolism